Pathway: Biosynthesis of cofactors - Sorex araneus (European shrew)
KEGG pathway sara01240
Organism: Sorex araneus (European shrew) (Eukaryotes > Animals > Mammals > Eulipotyphla)
Genes are placed on KEGG's reference pathway by orthology. The organism may not use every step.
Class: Pathway map

## NAD biosynthesis, tryptophan => quinolinate => NAD (module M00912, complete in this genome)
1. L-Tryptophan => L-Formylkynurenine. L-Tryptophan + Oxygen <=> L-Formylkynurenine (R00678, EC 1.13.11.11, 1.13.11.52). Catalysed by tryptophan 2,3-dioxygenase: TDO2 (101539321); indoleamine 2,3-dioxygenase: IDO1 (101543020), IDO2 (101543560), 101553130.
2. L-Formylkynurenine => L-Kynurenine. L-Formylkynurenine + H2O <=> Formate + L-Kynurenine (R01959, EC 3.5.1.9). Catalysed by arylformamidase: AFMID (101549219).
3. L-Kynurenine => 3-Hydroxy-L-kynurenine. L-Kynurenine + Oxygen + NADPH + H+ <=> 3-Hydroxy-L-kynurenine + NADP+ + H2O (R01960, EC 1.14.13.9). Catalysed by kynurenine 3-monooxygenase: KMO (101551428).
4. 3-Hydroxy-L-kynurenine => 3-Hydroxyanthranilate. 3-Hydroxy-L-kynurenine + H2O <=> 3-Hydroxyanthranilate + L-Alanine (R02668, EC 3.7.1.3). Catalysed by kynureninase: KYNU (101558709).
5. 3-Hydroxyanthranilate => 2-Amino-3-carboxymuconate semialdehyde. 3-Hydroxyanthranilate + Oxygen <=> 2-Amino-3-carboxymuconate semialdehyde (R02665, EC 1.13.11.6). Catalysed by 3-hydroxyanthranilate 3,4-dioxygenase: HAAO (101548955).
6. 2-Amino-3-carboxymuconate semialdehyde => Quinolinate. Quinolinate + H2O <=> 2-Amino-3-carboxymuconate semialdehyde (R04293). Non-enzymatic.
7. Quinolinate => Nicotinate D-ribonucleotide. Nicotinate D-ribonucleotide + Diphosphate + CO2 <=> Quinolinate + 5-Phospho-alpha-D-ribose 1-diphosphate (R03348, EC 2.4.2.19). Catalysed by nicotinate-nucleotide pyrophosphorylase (carboxylating): QPRT (101540579).
8. Nicotinate D-ribonucleotide => Deamino-NAD+. ATP + Nicotinate D-ribonucleotide <=> Diphosphate + Deamino-NAD+ (R03005, EC 2.7.7.1, 2.7.7.18). Catalysed by nicotinamide mononucleotide adenylyltransferase: NMNAT2 (101548947), NMNAT3 (101550482), NMNAT1 (101551744).
9. Deamino-NAD+ => NAD+. ATP + Deamino-NAD+ + L-Glutamine + H2O <=> AMP + Diphosphate + NAD+ + L-Glutamate (R00257, EC 6.3.5.1). Catalysed by NAD+ synthase (glutamine-hydrolysing): NADSYN1 (101538838).

## Ascorbate biosynthesis, animals, glucose-1P => ascorbate (module M00129, complete in this genome)
1. D-Glucose 1-phosphate => UDP-glucose. UTP + D-Glucose 1-phosphate <=> Diphosphate + UDP-glucose (R00289, EC 2.7.7.9). Catalysed by UTP--glucose-1-phosphate uridylyltransferase: UGP2 (101554219).
2. UDP-glucose => UDP-glucuronate. UDP-glucose + H2O + 2 NAD+ <=> UDP-glucuronate + 2 NADH + 2 H+ (R00286, EC 1.1.1.22). Catalysed by UDPglucose 6-dehydrogenase: UGDH (101557431).
3. UDP-glucuronate => beta-D-Glucuronoside. UDP-glucuronate + ROH <=> UDP + beta-D-Glucuronoside (R01383, EC 2.4.1.17). Catalysed by glucuronosyltransferase: 101553431, 101553693, 101553956, 101554227, 101554369, 101554483, 101554749, UGT1A1 (101555017), 101555444, 101555962, UGT2A2 (101556769), 101557762.
4. beta-D-Glucuronoside => D-Glucuronate. H2O + beta-D-Glucuronoside <=> D-Glucuronate + Alcohol (R01478, EC 3.2.1.31). Catalysed by beta-glucuronidase: GUSB (101549574).
5. D-Glucuronate => L-Gulonate. L-Gulonate + NADP+ <=> D-Glucuronate + NADPH + H+ (R01481, EC 1.1.1.2). Catalysed by alcohol dehydrogenase (NADP+): 101544324, AKR1A1 (101549063).
6. L-Gulonate => L-Gulono-1,4-lactone. L-Gulono-1,4-lactone + H2O <=> L-Gulonate (R02933, EC 3.1.1.17). Catalysed by gluconolactonase: 101543184, RGN (101546818).
7. L-Gulono-1,4-lactone => Ascorbate. L-Gulono-1,4-lactone + Oxygen <=> L-xylo-Hexulonolactone + Hydrogen peroxide (R03184, EC 1.1.3.8). Catalysed by L-gulonolactone oxidase: 101545335. Then: Ascorbate <=> L-xylo-Hexulonolactone (R00647). Non-enzymatic. Alternatively: L-Gulono-1,4-lactone + Oxygen <=> Ascorbate + Hydrogen peroxide (R10053, EC 1.1.3.8). Catalysed by L-gulonolactone oxidase: 101545335.

## Adenine ribonucleotide biosynthesis, IMP => ADP,ATP (module M00049, complete in this genome)
1. IMP => N6-(1,2-Dicarboxyethyl)-AMP. GTP + IMP + L-Aspartate <=> GDP + Orthophosphate + N6-(1,2-Dicarboxyethyl)-AMP (R01135, EC 6.3.4.4). Catalysed by adenylosuccinate synthase: ADSS2 (101542825).
2. N6-(1,2-Dicarboxyethyl)-AMP => AMP. N6-(1,2-Dicarboxyethyl)-AMP <=> Fumarate + AMP (R01083, EC 4.3.2.2). Catalysed by adenylosuccinate lyase: ADSL (101548320).
3. AMP => ADP. ATP + AMP <=> 2 ADP (R00127, EC 2.7.4.3). Catalysed by adenylate kinase: AK7 (101540511), AK2 (101541799), 101548556, AK1 (101550439), AK5 (101555877), AK8 (101556370); adenylate kinase: AK6 (105942721); adenylate/nucleoside-diphosphate kinase: AK9 (101556694). Alternatively: Nucleoside triphosphate + AMP <=> NDP + ADP (R00333, EC 2.7.4.10). Catalysed by nucleoside-triphosphate--adenylate kinase: AK3 (101549679).
4. ADP => ATP. ATP + NDP <=> ADP + Nucleoside triphosphate (R00331, EC 2.7.4.6). Catalysed by nucleoside-diphosphate kinase: NME7 (101539967), 101543568, NME3 (101543728), NME6 (101550528), NME1 (105943015); adenylate/nucleoside-diphosphate kinase: AK9.

## Pyrimidine ribonucleotide biosynthesis, UMP => UDP/UTP,CDP/CTP (module M00052, complete in this genome)
1. UMP <=> UDP. ATP + UMP <=> ADP + UDP (R00158, EC 2.7.4.14). Catalysed by UMP-CMP kinase: CMPK1 (101541918); UMP-CMP kinase 2, mitochondrial: CMPK2 (101557159).
2. UDP <=> UTP. ATP + UDP <=> ADP + UTP (R00156, EC 2.7.4.6). Catalysed by nucleoside-diphosphate kinase: NME7, 101543568, NME3, NME6, NME1; adenylate/nucleoside-diphosphate kinase: AK9.
3. UTP => CTP. ATP + UTP + Ammonia <=> ADP + Orthophosphate + CTP (R00571, EC 6.3.4.2). Catalysed by CTP synthase: CTPS1 (101545693), CTPS2 (101553616). Alternatively: ATP + UTP + L-Glutamine + H2O <=> ADP + Orthophosphate + CTP + L-Glutamate (R00573, EC 6.3.4.2). Catalysed by CTP synthase: CTPS1, CTPS2.
4. CTP <=> CDP. ATP + CDP <=> ADP + CTP (R00570, EC 2.7.4.6). Catalysed by nucleoside-diphosphate kinase: NME7, 101543568, NME3, NME6, NME1; adenylate/nucleoside-diphosphate kinase: AK9.

## C1-unit interconversion, eukaryotes (module M00141, complete in this genome)
1. Tetrahydrofolate => 5,10-Methylenetetrahydrofolate. 5,10-Methylenetetrahydrofolate + Glycine + H2O <=> Tetrahydrofolate + L-Serine (R00945, EC 2.1.2.1). Catalysed by glycine hydroxymethyltransferase: SHMT1 (101539005), SHMT2 (101554184).
2. 5,10-Methylenetetrahydrofolate <=> 5,10-Methenyltetrahydrofolate. 5,10-Methylenetetrahydrofolate + NADP+ <=> 5,10-Methenyltetrahydrofolate + NADPH (R01220, EC 1.5.1.5). Catalysed by methylenetetrahydrofolate dehydrogenase (NADP+) / methenyltetrahydrofolate cyclohydrolase / formyltetrahydrofolate synthetase: MTHFD1 (101558074). Alternatively: 5,10-Methylenetetrahydrofolate + NAD+ <=> 5,10-Methenyltetrahydrofolate + NADH (R01218, EC 1.5.1.15). Catalysed by methylenetetrahydrofolate dehydrogenase(NAD+) / 5,10-methenyltetrahydrofolate cyclohydrolase: MTHFD2L (101544729), MTHFD2 (101545103).
3. 5,10-Methenyltetrahydrofolate <=> 10-Formyltetrahydrofolate. 5,10-Methenyltetrahydrofolate + H2O <=> 10-Formyltetrahydrofolate + H+ (R01655, EC 3.5.4.9). Catalysed by methylenetetrahydrofolate dehydrogenase (NADP+) / methenyltetrahydrofolate cyclohydrolase / formyltetrahydrofolate synthetase: MTHFD1; methylenetetrahydrofolate dehydrogenase(NAD+) / 5,10-methenyltetrahydrofolate cyclohydrolase: MTHFD2L, MTHFD2.
4. 10-Formyltetrahydrofolate => Tetrahydrofolate. Tetrahydrofolate + Formate + ATP <=> ADP + Orthophosphate + 10-Formyltetrahydrofolate (R00943, EC 6.3.4.3). Catalysed by methylenetetrahydrofolate dehydrogenase (NADP+) / methenyltetrahydrofolate cyclohydrolase / formyltetrahydrofolate synthetase: MTHFD1; monofunctional C1-tetrahydrofolate synthase, mitochondrial: MTHFD1L (101550125).

## Coenzyme A biosynthesis, pantothenate => CoA (module M00120, complete in this genome)
1. Pantothenate => D-4'-Phosphopantothenate. ATP + Pantothenate <=> ADP + D-4'-Phosphopantothenate (R03018, EC 2.7.1.33). Catalysed by type II pantothenate kinase: PANK2 (101542139), PANK3 (101547330), PANK1 (101555894).
2. D-4'-Phosphopantothenate => (R)-4'-Phosphopantothenoyl-L-cysteine. ATP + D-4'-Phosphopantothenate + L-Cysteine <=> AMP + Diphosphate + (R)-4'-Phosphopantothenoyl-L-cysteine (R04230, EC 6.3.2.51). Catalysed by phosphopantothenate---cysteine ligase (ATP): PPCS (101546571).
3. (R)-4'-Phosphopantothenoyl-L-cysteine => Pantetheine 4'-phosphate. (R)-4'-Phosphopantothenoyl-L-cysteine <=> Pantetheine 4'-phosphate + CO2 (R03269, EC 4.1.1.36). Catalysed by phosphopantothenoylcysteine decarboxylase: PPCDC (101552470).
4. Pantetheine 4'-phosphate => Dephospho-CoA. ATP + Pantetheine 4'-phosphate <=> Diphosphate + Dephospho-CoA (R03035, EC 2.7.7.3). Catalysed by phosphopantetheine adenylyltransferase / dephospho-CoA kinase: COASY (101559230).
5. Dephospho-CoA => CoA. ATP + Dephospho-CoA <=> ADP + CoA (R00130, EC 2.7.1.24). Catalysed by phosphopantetheine adenylyltransferase / dephospho-CoA kinase: COASY.

## Molybdenum cofactor biosynthesis, GTP => molybdenum cofactor (module M00880, complete in this genome)
1. GTP => (8S)-3',8-Cyclo-7,8-dihydroguanosine 5'-triphosphate. GTP + S-Adenosyl-L-methionine + Reduced acceptor <=> (8S)-3',8-Cyclo-7,8-dihydroguanosine 5'-triphosphate + 5'-Deoxyadenosine + L-Methionine + Acceptor (R09394, EC 4.1.99.22). Catalysed by GTP 3',8-cyclase / cyclic pyranopterin monophosphate synthase: MOCS1 (101547267).
2. (8S)-3',8-Cyclo-7,8-dihydroguanosine 5'-triphosphate => Precursor Z. (8S)-3',8-Cyclo-7,8-dihydroguanosine 5'-triphosphate + H2O <=> Precursor Z + Diphosphate (R11372, EC 4.6.1.17). Catalysed by GTP 3',8-cyclase / cyclic pyranopterin monophosphate synthase: MOCS1.
3. Precursor Z => Molybdopterin. Precursor Z + 2 Thiocarboxy-[sulfur-carrier protein] <=> Molybdopterin + 2 Sulfur-carrier protein (R09395, EC 2.8.1.12). Catalysed by molybdopterin synthase catalytic subunit: MOCS2 (101547681).
4. Molybdopterin => Adenylated molybdopterin. ATP + Molybdopterin <=> Diphosphate + Adenylated molybdopterin (R09726, EC 2.7.7.75). Catalysed by gephyrin: GPHN (101553354).
5. Adenylated molybdopterin => Molybdoenzyme molybdenum cofactor. Adenylated molybdopterin + Molybdate <=> Molybdoenzyme molybdenum cofactor + AMP + H2O (R09735, EC 2.10.1.1). Catalysed by gephyrin: GPHN.

## Lipoic acid biosynthesis, animals and bacteria, octanoyl-ACP => dihydrolipoyl-H => dihydrolipoyl-E2 (module M00883, complete in this genome)
1. Octanoyl-[acp] => [Glycine cleavage system H]-N6-octanoyl-L-lysine. Octanoyl-[acp] + Glycine cleavage system H <=> [Glycine cleavage system H]-N6-octanoyl-L-lysine + Acyl-carrier protein (R12428, EC 2.3.1.181). Catalysed by lipoyl(octanoyl) transferase 2: LIPT2 (101552694).
2. [Glycine cleavage system H]-N6-octanoyl-L-lysine => Dihydrolipoylprotein. [Glycine cleavage system H]-N6-octanoyl-L-lysine + [Fe-S] cluster scaffold protein carrying a [4Fe-4S]2+ cluster + 2 S-Adenosyl-L-methionine + 2 Reduced [2Fe-2S] ferredoxin + 8 H+ <=> Dihydrolipoylprotein + [Fe-S] cluster scaffold protein + 2 Hydrogen sulfide + 4 Fe2+ + 2 L-Methionine + 2 5'-Deoxyadenosine + 2 Oxidized [2Fe-2S] ferredoxin (R12424, EC 2.8.1.8). Catalysed by lipoyl synthase: LIAS (101557875).
3. Dihydrolipoylprotein => Enzyme N6-(dihydrolipoyl)lysine. Dihydrolipoylprotein + Lipoyl-carrier protein E2 <=> Glycine cleavage system H + Enzyme N6-(dihydrolipoyl)lysine (R12432, EC 2.3.1.204). Catalysed by lipoyltransferase 1: LIPT1 (101545251).

## Glutathione biosynthesis, glutamate => glutathione (module M00118, complete in this genome)
1. L-Glutamate => gamma-L-Glutamyl-L-cysteine. ATP + L-Glutamate + L-Cysteine <=> ADP + Orthophosphate + gamma-L-Glutamyl-L-cysteine (R00894, EC 6.3.2.2). Catalysed by glutamate---cysteine ligase catalytic subunit: GCLC (101537449); glutamate---cysteine ligase regulatory subunit: GCLM (101552767).
2. gamma-L-Glutamyl-L-cysteine => Glutathione. ATP + gamma-L-Glutamyl-L-cysteine + Glycine <=> ADP + Orthophosphate + Glutathione (R00497, EC 6.3.2.3). Catalysed by glutathione synthase: GSS (101546987).

## Heme biosynthesis, plants and bacteria, glutamate => heme (module M00121, partly present)
1. L-Glutamate => L-Glutamyl-tRNA(Glu). tRNA(Glu) + L-Glutamate + ATP <=> L-Glutamyl-tRNA(Glu) + Diphosphate + AMP (R05578, EC 6.1.1.17). Catalysed by glutamyl-tRNA synthetase: EARS2 (101546619); bifunctional glutamyl/prolyl-tRNA synthetase: EPRS1 (101549656).
2. L-Glutamyl-tRNA(Glu) => (S)-4-Amino-5-oxopentanoate. Reaction R04109. No gene is listed for this step.
3. (S)-4-Amino-5-oxopentanoate => 5-Aminolevulinate. Reaction R02272. No gene is listed for this step.
4. 5-Aminolevulinate => Porphobilinogen. 2 5-Aminolevulinate <=> Porphobilinogen + 2 H2O (R00036, EC 4.2.1.24). Catalysed by porphobilinogen synthase: ALAD (101552322).
5. Porphobilinogen => Hydroxymethylbilane. 4 Porphobilinogen + H2O <=> Hydroxymethylbilane + 4 Ammonia (R00084, EC 2.5.1.61). Catalysed by hydroxymethylbilane synthase: HMBS (101551282).
6. Hydroxymethylbilane => Uroporphyrinogen III. Hydroxymethylbilane <=> Uroporphyrinogen III + H2O (R03165, EC 4.2.1.75). Catalysed by uroporphyrinogen-III synthase: UROS (101550625).
7. Uroporphyrinogen III => Coproporphyrinogen III. Reaction R03197. No gene is listed for this step.
8. Coproporphyrinogen III => Protoporphyrinogen IX. Coproporphyrinogen III + Oxygen <=> Protoporphyrinogen IX + 2 CO2 + 2 H2O (R03220, EC 1.3.3.3). Catalysed by coproporphyrinogen III oxidase: CPOX (101559305).
9. Protoporphyrinogen IX => Protoporphyrin. Protoporphyrinogen IX + 3 Oxygen <=> Protoporphyrin + 3 Hydrogen peroxide (R03222, EC 1.3.3.4). Catalysed by protoporphyrinogen/coproporphyrinogen III oxidase: PPOX (101556642).
10. Protoporphyrin => Heme. Protoporphyrin + Fe2+ <=> Heme + 2 H+ (R00310, EC 4.98.1.1). Catalysed by protoporphyrin/coproporphyrin ferrochelatase: FECH (101549519).

## Ubiquinone biosynthesis, eukaryotes, 4-hydroxybenzoate + polyprenyl-PP => ubiquinone (module M00128, partly present)
1. 4-Hydroxybenzoate + all-trans-Polyprenyl diphosphate => 4-Hydroxy-3-polyprenylbenzoate. Reaction R05000. No gene is listed for this step.
2. 4-Hydroxy-3-polyprenylbenzoate => 3,4-Dihydroxy-5-polyprenylbenzoate. 4-Hydroxy-3-polyprenylbenzoate + 2 Reduced [2Fe-2S] ferredoxin + Oxygen + 2 H+ <=> 3,4-Dihydroxy-5-polyprenylbenzoate + 2 Oxidized [2Fe-2S] ferredoxin + H2O (R08770, EC 1.14.15.45). Catalysed by 4-hydroxy-3-polyprenylbenzoate 5-hydroxylase / 2-methoxy-6-polyprenylphenol 4-hydroxylase: COQ6 (101545764).
3. 3,4-Dihydroxy-5-polyprenylbenzoate => 3-Methoxy-4-hydroxy-5-polyprenylbenzoate. 3,4-Dihydroxy-5-polyprenylbenzoate + S-Adenosyl-L-methionine <=> 3-Methoxy-4-hydroxy-5-polyprenylbenzoate + S-Adenosyl-L-homocysteine (R08771, EC 2.1.1.114). Catalysed by polyprenyldihydroxybenzoate methyltransferase / 3-demethylubiquinol 3-O-methyltransferase: COQ3 (101549542).
4. 3-Methoxy-4-hydroxy-5-polyprenylbenzoate => 2-Polyprenyl-6-methoxyphenol. 3-Methoxy-4-hydroxy-5-polyprenylbenzoate <=> 2-Polyprenyl-6-methoxyphenol + CO2 (R08772, EC 4.1.1.130). Catalysed by 4-hydroxy-3-methoxy-5-polyprenylbenzoate decarboxylase: COQ4 (101546990).
5. 2-Polyprenyl-6-methoxyphenol => 2-Methoxy-6-all-trans-polyprenyl-1,4-benzoquinol. 2-Polyprenyl-6-methoxyphenol + 2 Reduced [2Fe-2S] ferredoxin + Oxygen + 2 H+ <=> 2-Methoxy-6-all-trans-polyprenyl-1,4-benzoquinol + 2 Oxidized [2Fe-2S] ferredoxin + H2O (R13426, EC 1.14.15.46). Catalysed by 4-hydroxy-3-polyprenylbenzoate 5-hydroxylase / 2-methoxy-6-polyprenylphenol 4-hydroxylase: COQ6.
6. 2-Methoxy-6-all-trans-polyprenyl-1,4-benzoquinol => 5-Methoxy-2-methyl-3-(all-trans-polyprenyl)benzene-1,4-diol. S-Adenosyl-L-methionine + 2-Methoxy-6-all-trans-polyprenyl-1,4-benzoquinol <=> S-Adenosyl-L-homocysteine + 5-Methoxy-2-methyl-3-(all-trans-polyprenyl)benzene-1,4-diol (R09737, EC 2.1.1.201). Catalysed by 2-methoxy-6-polyprenyl-1,4-benzoquinol methylase: COQ5 (101544170).
7. 5-Methoxy-2-methyl-3-(all-trans-polyprenyl)benzene-1,4-diol => 2-Polyprenyl-3-methyl-6-methoxy-1,4-benzoquinone. Reaction R13456. No gene is listed for this step.
8. 2-Polyprenyl-3-methyl-6-methoxy-1,4-benzoquinone => 2-Polyprenyl-3-methyl-5-hydroxy-6-methoxy-1,4-benzoquinone. 2-Polyprenyl-3-methyl-6-methoxy-1,4-benzoquinone + NADH + Oxygen <=> 2-Polyprenyl-3-methyl-5-hydroxy-6-methoxy-1,4-benzoquinone + NAD+ + H2O (R13408, EC 1.14.13.253). Catalysed by 3-demethoxyubiquinone 3-hydroxylase (NADH): COQ7 (101549351).
9. 2-Polyprenyl-3-methyl-5-hydroxy-6-methoxy-1,4-benzoquinone => Ubiquinone. 2-Polyprenyl-3-methyl-5-hydroxy-6-methoxy-1,4-benzoquinone + S-Adenosyl-L-methionine <=> Ubiquinone + S-Adenosyl-L-homocysteine (R08781, EC 2.1.1.64). Catalysed by polyprenyldihydroxybenzoate methyltransferase / 3-demethylubiquinol 3-O-methyltransferase: COQ3.

## De novo pyrimidine biosynthesis, glutamine (+ PRPP) => UMP (module M00051, partly present)
1. L-Glutamine => Carbamoyl phosphate. 2 ATP + L-Glutamine + HCO3- + H2O <=> 2 ADP + Orthophosphate + L-Glutamate + Carbamoyl phosphate (R00575, EC 6.3.5.5). Catalysed by carbamoyl-phosphate synthase / aspartate carbamoyltransferase / dihydroorotase: CAD (101556833).
2. Carbamoyl phosphate => N-Carbamoyl-L-aspartate. Carbamoyl phosphate + L-Aspartate <=> Orthophosphate + N-Carbamoyl-L-aspartate (R01397, EC 2.1.3.2). Catalysed by carbamoyl-phosphate synthase / aspartate carbamoyltransferase / dihydroorotase: CAD.
3. N-Carbamoyl-L-aspartate => (S)-Dihydroorotate. (S)-Dihydroorotate + H2O <=> N-Carbamoyl-L-aspartate (R01993, EC 3.5.2.3). Catalysed by carbamoyl-phosphate synthase / aspartate carbamoyltransferase / dihydroorotase: CAD.
4. (S)-Dihydroorotate => Orotate. (S)-Dihydroorotate + Quinone <=> Orotate + Hydroquinone (R01868, EC 1.3.5.2). Catalysed by dihydroorotate dehydrogenase: DHODH (101542713).
5. Orotate + 5-Phospho-alpha-D-ribose 1-diphosphate => Orotidine 5'-phosphate. Orotidine 5'-phosphate + Diphosphate <=> Orotate + 5-Phospho-alpha-D-ribose 1-diphosphate (R01870, EC 2.4.2.10). Catalysed by uridine monophosphate synthetase: UMPS (101549716).
6. Orotidine 5'-phosphate => UMP. Orotidine 5'-phosphate <=> UMP + CO2 (R00965, EC 4.1.1.23). Catalysed by uridine monophosphate synthetase: UMPS.

## NAD biosynthesis, aspartate => quinolinate => NAD (module M00115, partly present)
1. L-Aspartate => Iminoaspartate. L-Aspartate + NAD+ <=> Iminoaspartate + NADH + H+ (R07410, EC 1.4.1.21). Catalysed by aspartate dehydrogenase: ASPDH (101553382). Alternatively: L-Aspartate + NADP+ <=> Iminoaspartate + NADPH + H+ (R07407, EC 1.4.1.21). Catalysed by aspartate dehydrogenase: ASPDH.
2. Iminoaspartate => Quinolinate. Reaction R04292. No gene is listed for this step.
3. Quinolinate => Nicotinate D-ribonucleotide. Reaction R03348 (QPRT), as in step 7 of module M00912.
4. Nicotinate D-ribonucleotide => Deamino-NAD+. Reaction R03005 (NMNAT2, NMNAT3, NMNAT1), as in step 8 of module M00912.
5. Deamino-NAD+ => NAD+. Reaction R00257 (NADSYN1), as in step 9 of module M00912.

## Heme biosynthesis, bacteria, glutamyl-tRNA => coproporphyrin III => heme (module M00926, partly present)
1. L-Glutamyl-tRNA(Glu) => (S)-4-Amino-5-oxopentanoate. Reaction R04109. No gene is listed for this step.
2. (S)-4-Amino-5-oxopentanoate => 5-Aminolevulinate. Reaction R02272. No gene is listed for this step.
3. 5-Aminolevulinate => Porphobilinogen. Reaction R00036 (ALAD), as in step 4 of module M00121.
4. Porphobilinogen => Hydroxymethylbilane. Reaction R00084 (HMBS), as in step 5 of module M00121.
5. Hydroxymethylbilane => Uroporphyrinogen III. Reaction R03165 (UROS), as in step 6 of module M00121.
6. Uroporphyrinogen III => Coproporphyrinogen III. Reaction R03197. No gene is listed for this step.
7. Coproporphyrinogen III => Coproporphyrin III. Coproporphyrinogen III + 3 Oxygen <=> Coproporphyrin III + 3 Hydrogen peroxide (R04178, EC 1.3.3.15). Catalysed by protoporphyrinogen/coproporphyrinogen III oxidase: PPOX.
8. Coproporphyrin III => Fe-coproporphyrin III. Fe-coproporphyrin III + 2 H+ <=> Coproporphyrin III + Fe2+ (R11329, EC 4.99.1.9). Catalysed by protoporphyrin/coproporphyrin ferrochelatase: FECH.
9. Fe-coproporphyrin III => Heme. Reaction R11522. No gene is listed for this step.

## Lipoic acid biosynthesis, plants and bacteria, octanoyl-ACP => dihydrolipoyl-E2/H (module M00881, partly present)
1. Octanoyl-[acp] => [Lipoyl-carrier protein E2]-N6-octanoyl-L-lysine. Octanoyl-[acp] + Lipoyl-carrier protein E2 <=> [Lipoyl-carrier protein E2]-N6-octanoyl-L-lysine + Acyl-carrier protein (R12427, EC 2.3.1.181). Catalysed by lipoyltransferase 1: LIPT1.
2. [Lipoyl-carrier protein E2]-N6-octanoyl-L-lysine => Enzyme N6-(dihydrolipoyl)lysine. [Lipoyl-carrier protein E2]-N6-octanoyl-L-lysine + [Fe-S] cluster scaffold protein carrying a [4Fe-4S]2+ cluster + 2 S-Adenosyl-L-methionine + 2 Reduced [2Fe-2S] ferredoxin + 8 H+ <=> Enzyme N6-(dihydrolipoyl)lysine + [Fe-S] cluster scaffold protein + 2 Hydrogen sulfide + 4 Fe2+ + 2 L-Methionine + 2 5'-Deoxyadenosine + 2 Oxidized [2Fe-2S] ferredoxin (R12423, EC 2.8.1.8). Catalysed by lipoyl synthase: LIAS.
3. From the substrate of step 1: Octanoyl-[acp] => [Glycine cleavage system H]-N6-octanoyl-L-lysine. Reaction R12428 (LIPT2), as in step 1 of module M00883.
4. [Glycine cleavage system H]-N6-octanoyl-L-lysine => Dihydrolipoylprotein. Reaction R12424 (LIAS), as in step 2 of module M00883.

## Further reactions
* Malonyl-[acp] methyl ester => 3-Ketoglutaryl-[acp] methyl ester. Malonyl-[acp] methyl ester + Malonyl-[acyl-carrier protein] <=> 3-Ketoglutaryl-[acp] methyl ester + CO2 + Acyl-carrier protein (R10115, EC 2.3.1.179). Catalysed by 3-oxoacyl-[acyl-carrier-protein] synthase II: OXSM (101537177).
* Glutaryl-[acp] methyl ester => 3-Ketopimeloyl-[acp] methyl ester. Glutaryl-[acp] methyl ester + Malonyl-[acyl-carrier protein] <=> 3-Ketopimeloyl-[acp] methyl ester + CO2 + Acyl-carrier protein (R10119, EC 2.3.1.179). Catalysed by 3-oxoacyl-[acyl-carrier-protein] synthase II: OXSM.
* Riboflavin => FMN. ATP + Riboflavin <=> ADP + FMN (R00549, EC 2.7.1.26). Catalysed by riboflavin kinase: RFK (101540748).
* FMN => FAD. ATP + FMN <=> Diphosphate + FAD (R00161, EC 2.7.7.2). Catalysed by FAD synthetase: FLAD1 (101557101).
* 5-Methoxy-2-methyl-3-(all-trans-polyprenyl)benzene-1,4-diol => 3-Demethylubiquinol. 5-Methoxy-2-methyl-3-(all-trans-polyprenyl)benzene-1,4-diol + Reduced acceptor + Oxygen <=> 3-Demethylubiquinol + Acceptor + H2O (R12067, EC 1.14.99.60). Catalysed by 3-demethoxyubiquinol 3-hydroxylase: COQ7.
* Cob(II)yrinate a,c diamide => Adenosyl cobyrinate a,c diamide. 2 ATP + 2 Cob(II)yrinate a,c diamide + [Reduced NADPH---hemoprotein reductase] <=> 2 Triphosphate + 2 Adenosyl cobyrinate a,c diamide + [Oxidized NADPH---hemoprotein reductase] (R12184, EC 2.5.1.17). Catalysed by cob(I)alamin adenosyltransferase: MMAB (101546395).
* D-Fructose 6-phosphate => D-Mannose 6-phosphate. D-Mannose 6-phosphate <=> D-Fructose 6-phosphate (R00772, EC 5.3.1.8). Catalysed by mannose-6-phosphate isomerase: MPI (101545422).
* D-Mannose 6-phosphate <=> D-Mannose 1-phosphate (R01818, EC 5.4.2.8). Catalysed by phosphomannomutase: PMM2 (101545649), PMM1 (101550161).
* D-Mannose 1-phosphate => GDP-mannose. GTP + D-Mannose 1-phosphate <=> Diphosphate + GDP-mannose (R00885, EC 2.7.7.13). Catalysed by mannose-1-phosphate guanylyltransferase: GMPPB (101541984), GMPPA (101551153), 101558039.
* Glycine => 5-Aminolevulinate. Succinyl-CoA + Glycine <=> 5-Aminolevulinate + CoA + CO2 (R00830, EC 2.3.1.37). Catalysed by 5-aminolevulinate synthase: ALAS1 (101552832), ALAS2 (101557694).
* Dihydropteroate => Dihydrofolate. ATP + Dihydropteroate + L-Glutamate <=> ADP + Orthophosphate + Dihydrofolate (R02237, EC 6.3.2.17). Catalysed by folylpolyglutamate synthase: FPGS (101542149).
* Dihydrofolate <=> Tetrahydrofolate. Tetrahydrofolate + NAD+ <=> Dihydrofolate + NADH + H+ (R00936, EC 1.5.1.3). Catalysed by dihydrofolate reductase: DHFR (101546736).
* Dihydrofolate <=> Tetrahydrofolate. Tetrahydrofolate + NADP+ <=> Dihydrofolate + NADPH + H+ (R00939, EC 1.5.1.3). Catalysed by dihydrofolate reductase: DHFR.
* 2-Oxo-3-hydroxy-4-phosphobutanoate <=> O-Phospho-4-hydroxy-L-threonine. O-Phospho-4-hydroxy-L-threonine + 2-Oxoglutarate <=> 2-Oxo-3-hydroxy-4-phosphobutanoate + L-Glutamate (R05085, EC 2.6.1.52). Catalysed by phosphoserine aminotransferase: PSAT1 (101558079).
* Pyridoxine phosphate => Pyridoxal phosphate. Pyridoxine phosphate + Oxygen <=> Hydrogen peroxide + Pyridoxal phosphate (R00278, EC 1.4.3.5). Catalysed by pyridoxamine 5'-phosphate oxidase: PNPO (101543300).
* Thiamin monophosphate => Thiamine. Thiamin monophosphate + H2O <=> Thiamine + Orthophosphate (R02135, EC 3.1.3.1). Catalysed by alkaline phosphatase: ALPL (101548106), ALPI (101549990).
* Thiamine => Thiamin diphosphate. ATP + Thiamine <=> AMP + Thiamin diphosphate (R00619, EC 2.7.6.2). Catalysed by thiamine pyrophosphokinase: TPK1 (101551563).
* L-Valine <=> 3-Methyl-2-oxobutanoic acid. L-Valine + 2-Oxoglutarate <=> 3-Methyl-2-oxobutanoic acid + L-Glutamate (R01214, EC 2.6.1.42). Catalysed by branched-chain amino acid aminotransferase: BCAT2 (101536801), BCAT1 (101558253).
* 3-Aminopropanal => beta-Alanine. 3-Aminopropanal + NAD+ + H2O <=> beta-Alanine + NADH + H+ (R00904, EC 1.2.1.3). Catalysed by aldehyde dehydrogenase (NAD+): ALDH1B1 (101536886), ALDH3A2 (101537428), ALDH16A1 (101544910), ALDH2 (101550165).
* 7,8-Dihydroneopterin 3'-triphosphate => 7,8-Dihydroneopterin. 7,8-Dihydroneopterin 3'-triphosphate + 3 H2O <=> 7,8-Dihydroneopterin + 3 Orthophosphate (R04620, EC 3.1.3.1). Catalysed by alkaline phosphatase: ALPL, ALPI.
* Phylloquinol => Vitamin K1 epoxide. Gla protein + Vitamin K1 epoxide + H2O <=> Gla protein precursor + Phylloquinol + CO2 + Oxygen (R05144, EC 4.1.1.90). Catalysed by vitamin K-dependent gamma-carboxylase: GGCX (101551669).
* Vitamin K1 epoxide => Phylloquinone. Phylloquinone + Oxidized dithiothreitol + H2O <=> Vitamin K1 epoxide + Dithiothreitol (R03511, EC 1.17.4.4). Catalysed by vitamin-K-epoxide reductase (warfarin-sensitive): VKORC1 (101549306), VKORC1L1 (101549307).
* Phylloquinone => Phylloquinol. Phylloquinone + NADH + H+ <=> Phylloquinol + NAD+ (R03816, EC 1.6.5.2). Catalysed by NAD(P)H dehydrogenase (quinone): NQO1 (101542092).
* Heme => Heme O. Heme + H2O + trans,trans-Farnesyl diphosphate <=> Heme O + Diphosphate (R07411, EC 2.5.1.141). Catalysed by heme o synthase: 101548818.
* Heme O => Heme A. Heme O + H2O + 2 Acceptor <=> Heme A + 2 Reduced acceptor (R07412, EC 1.17.99.9). Catalysed by heme a synthase: COX15 (101546578).
* GTP => 7,8-Dihydroneopterin 3'-triphosphate. GTP + H2O <=> 7,8-Dihydroneopterin 3'-triphosphate + Formate (R00424, EC 3.5.4.16). Catalysed by GTP cyclohydrolase IA: GCH1 (101542102).
* 7,8-Dihydroneopterin 3'-triphosphate => 6-Pyruvoyltetrahydropterin. 7,8-Dihydroneopterin 3'-triphosphate <=> 6-Pyruvoyltetrahydropterin + Triphosphate (R04286, EC 4.2.3.12). Catalysed by 6-pyruvoyltetrahydropterin/6-carboxytetrahydropterin synthase: PTS (101539051).
* 6-Pyruvoyltetrahydropterin => Tetrahydrobiopterin. Tetrahydrobiopterin + 2 NADP+ <=> 6-Pyruvoyltetrahydropterin + 2 NADPH + 2 H+ (R08208, EC 1.1.1.153). Catalysed by sepiapterin reductase: SPR (101538260).
* Menaquinol => 2,3-Epoxymenaquinone. 2,3-Epoxymenaquinone + Gla protein + H2O <=> Menaquinol + Gla protein precursor + CO2 + Oxygen (R09991, EC 4.1.1.90). Catalysed by vitamin K-dependent gamma-carboxylase: GGCX.
* 2,3-Epoxymenaquinone => Menaquinone. 2,3-Epoxymenaquinone + Dithiothreitol <=> Menaquinone + Oxidized dithiothreitol + H2O (R09992, EC 1.17.4.4). Catalysed by vitamin-K-epoxide reductase (warfarin-sensitive): VKORC1, VKORC1L1.
* Menaquinone => Menaquinol. Menaquinone + H+ + NADH <=> Menaquinol + NAD+ (R02964, EC 1.6.5.2). Catalysed by NAD(P)H dehydrogenase (quinone): NQO1.
* NAD+ => NADP+. ATP + NAD+ <=> ADP + NADP+ (R00104, EC 2.7.1.23). Catalysed by NAD+ kinase: NADK2 (101545926), NADK (101556343).
* Dihydrofolate <=> Folate. Dihydrofolate + NAD+ <=> Folate + NADH + H+ (R02235, EC 1.5.1.3). Catalysed by dihydrofolate reductase: DHFR.
* Folate => Tetrahydrofolate. Tetrahydrofolate + 2 NAD+ <=> Folate + 2 NADH + 2 H+ (R00937, EC 1.5.1.3). Catalysed by dihydrofolate reductase: DHFR.
* Tetrahydrofolate <=> THF-L-glutamate. ATP + Tetrahydrofolate + L-Glutamate <=> ADP + Orthophosphate + THF-L-glutamate (R00942, EC 6.3.2.17). Catalysed by folylpolyglutamate synthase: FPGS.
* Folate => Tetrahydrofolate. Tetrahydrofolate + 2 NADP+ <=> Folate + 2 NADPH + 2 H+ (R00940, EC 1.5.1.3). Catalysed by dihydrofolate reductase: DHFR.
* Dihydrofolate <=> Folate. Dihydrofolate + NADP+ <=> Folate + NADPH + H+ (R02236, EC 1.5.1.3). Catalysed by dihydrofolate reductase: DHFR.
* Enzyme N6-(dihydrolipoyl)lysine <=> Enzyme N6-(lipoyl)lysine. Enzyme N6-(dihydrolipoyl)lysine + NAD+ <=> Enzyme N6-(lipoyl)lysine + NADH + H+ (R07618, EC 1.8.1.4). Catalysed by dihydrolipoyl dehydrogenase: DLD (101536991).
* beta-Carotene => Retinal. beta-Carotene + Oxygen <=> 2 Retinal (R00032, EC 1.13.11.63). Catalysed by beta-carotene 15,15'-dioxygenase: BCO1 (101554888).
* Pyridoxal <=> Pyridoxal phosphate. Pyridoxal phosphate + H2O <=> Pyridoxal + Orthophosphate (R00173, EC 3.1.3.74). Catalysed by pyridoxal phosphate phosphatase PHOSPHO2: PHOSPHO2 (101553830).
* Pyridoxal <=> Pyridoxal phosphate. ATP + Pyridoxal <=> ADP + Pyridoxal phosphate (R00174, EC 2.7.1.35). Catalysed by pyridoxine kinase: PDXK (101540794).
* L-Methionine => S-Adenosyl-L-methionine. Orthophosphate + Diphosphate + S-Adenosyl-L-methionine <=> ATP + L-Methionine + H2O (R00177, EC 2.5.1.6). Catalysed by S-adenosylmethionine synthetase: MAT1A (101540733), MAT2B (101544095), MAT2A (101551396).
* Nicotinate => Nicotinate D-ribonucleotide. Nicotinate D-ribonucleotide + Diphosphate + ADP + Orthophosphate <=> Nicotinate + 5-Phospho-alpha-D-ribose 1-diphosphate + ATP + H2O + H+ (R01724, EC 6.3.4.21). Catalysed by nicotinate phosphoribosyltransferase: NAPRT (101546668).
* Cob(I)alamin => Cobamide coenzyme. ATP + Cob(I)alamin <=> Triphosphate + Cobamide coenzyme (R01492, EC 2.5.1.17). Catalysed by cob(I)alamin adenosyltransferase: MMAB.
* Pyridoxine <=> Pyridoxine phosphate. ATP + Pyridoxine <=> ADP + Pyridoxine phosphate (R01909, EC 2.7.1.35). Catalysed by pyridoxine kinase: PDXK.
* Pyridoxine <=> Pyridoxine phosphate. Pyridoxine + Orthophosphate <=> Pyridoxine phosphate + H2O (R01911, EC 3.1.3.74). Catalysed by pyridoxal phosphate phosphatase PHOSPHO2: PHOSPHO2.
* 3-(4-Hydroxyphenyl)pyruvate => Homogentisate. 3-(4-Hydroxyphenyl)pyruvate + Oxygen <=> Homogentisate + CO2 (R02521, EC 1.13.11.27). Catalysed by 4-hydroxyphenylpyruvate dioxygenase: HPD (101555551).
* L-Cysteine => [Enzyme]-S-sulfanylcysteine. [Enzyme]-cysteine + L-Cysteine <=> [Enzyme]-S-sulfanylcysteine + L-Alanine (R07460, EC 2.8.1.7). Catalysed by cysteine desulfurase: NFS1 (101541790).
* Retinol <=> Retinal. Retinol + NADP+ <=> Retinal + NADPH + H+ (R08379, EC 1.1.1.300). Catalysed by short-chain dehydrogenase/reductase 3: DHRS3 (101558421); retinol dehydrogenase 11: RDH11 (101551577); retinol dehydrogenase 12: RDH12 (101551232); retinol dehydrogenase 13: RDH13 (101558273).
* 7,8-Dihydrobiopterin => Tetrahydrobiopterin. Tetrahydrobiopterin + NADP+ <=> 7,8-Dihydrobiopterin + NADPH + H+ (R11765, EC 1.5.1.3). Catalysed by dihydrofolate reductase: DHFR.
* THF-polyglutamate <=> THF-polyglutamate. ATP + THF-polyglutamate(n) + L-Glutamate <=> ADP + Orthophosphate + THF-polyglutamate(n+1) (R04241, EC 6.3.2.17). Catalysed by folylpolyglutamate synthase: FPGS.
* THF-polyglutamate => Tetrahydrofolate. THF-polyglutamate + (n-1) H2O <=> Tetrahydrofolate + (n-1) L-Glutamate (R04242, EC 3.4.19.9). Catalysed by gamma-glutamyl hydrolase: GGH (101544129), 105943532.

## Modules complete in this genome
* Ascorbate biosynthesis, animals, glucose-1P => ascorbate (M00129)
* Adenine ribonucleotide biosynthesis, IMP => ADP,ATP (M00049)
* Pyrimidine ribonucleotide biosynthesis, UMP => UDP/UTP,CDP/CTP (M00052)
* C1-unit interconversion, eukaryotes (M00141)
* Glutathione biosynthesis, glutamate => glutathione (M00118)
* Coenzyme A biosynthesis, pantothenate => CoA (M00120)
* Tetrahydrobiopterin biosynthesis, GTP => BH4 (M00842)
* Lipoic acid biosynthesis, eukaryotes, octanoyl-ACP => dihydrolipoyl-H (M00882)
* Lipoic acid biosynthesis, animals and bacteria, octanoyl-ACP => dihydrolipoyl-H => dihydrolipoyl-E2 (M00883)
* Molybdenum cofactor biosynthesis, GTP => molybdenum cofactor (M00880)
* NAD biosynthesis, tryptophan => quinolinate => NAD (M00912)
